TCA cycle III (animals) in an organism or community that the file does not name
Subsystem of output_orthofinder_from_CFT073 (PaulineGHG/aucomana), a genome-scale metabolic model of an organism or community that the file does not name. It holds 8 reactions and 21 genes.

- 2-oxoglutarate + CoA + NAD+ => succinyl-CoA + CO2 + NADH in the cytosol. 2-oxoglutarate dehydrogenase complex, encoded by (LF82_640) or (LF82_642) or (LF82_2195) or (LF82_1218).
- succinate + CoA + ATP <=> succinyl-CoA + ADP + phosphate in the cytosol. Succinyl-CoA synthetase, encoded by (LF82_2197) or (LF82_644) or (LF82_643) or (LF82_2198).
- (S)-malate <=> H2O + fumarate in the cytosol. Fumarate hydratase class II, encoded by (LF82_0776) or (LF82_0777) or (LF82_0778).
- (S)-malate + NAD+ <=> oxaloacetate + NADH + H+ in the cytosol. NAD-dependent malic enzyme, encoded by (LF82_1284) or (LF82_1254).
- acetyl-CoA + H2O + oxaloacetate => citrate + CoA + H+ in the cytosol. Citrate synthase, encoded by LF82_0875.
- citrate <=> cis-aconitate + H2O in the cytosol. Aconitate hydratase 2, encoded by (LF82_0018) or (LF82_0019).
- cis-aconitate + H2O <=> D-threo-isocitrate in the cytosol. cis-aconitate hydratase, encoded by (LF82_0018) or (LF82_0019).
- a ubiquinone + succinate => an ubiquinol + fumarate in the cytosol. Succinate dehydrogenase flavoprotein subunit, encoded by (LF82_2099) or (LF82_2097) or (LF82_2098) or (LF82_0732) or (LF82_0733).